One subsystem of matlab (LabFisUFV/lista-GEM), a genome-scale metabolic model of an organism or community that the file does not name: 27 reactions and 28 genes.
The model file names no subsystems; reactions are grouped by the subsystem or pathway that their identifiers have in BiGG, VMH, KEGG or MetaCyc, so a group may be only a fragment of its pathway.

1. acetyl-CoA C-acetyltransferase, EC 2.3.1.9
   2 acetyl-CoA => acetoacetyl-CoA + CoA  (cytoplasm)
   Genes: ODQ70042.1 or ODQ73140.1 or ODQ74452.1 or ODQ76795.1
   Note: Included by getModelFromHomology

2. catalase, EC 1.11.1.6
   2 hydrogen peroxide => 2 H2O + oxygen  (cytoplasm)
   Genes: ODQ71374.1 or ODQ72377.1 or ODQ73170.1
   Note: Included by getModelFromHomology

3. catalase, EC 1.11.1.6
   2 hydrogen peroxide => 2 H2O + oxygen  (peroxisome)
   Genes: ODQ71374.1 or ODQ72377.1 or ODQ73170.1 or ODQ73170.1
   Note: Included by getModelFromHomology

4. citrate to cis-aconitate(3-), cytoplasmic, EC 4.2.1.3
   citrate <=> cis-aconitate + H2O  (cytoplasm)
   Genes: ODQ71902.1 or ODQ72528.1 or ODQ71902.1 or ODQ72528.1
   Note: Included by getModelFromHomology

5. cis-aconitate(3-) to isocitrate, EC 4.2.1.3
   cis-aconitate + H2O <=> isocitrate  (cytoplasm)
   Genes: ODQ71902.1 or ODQ72528.1 or ODQ71902.1 or ODQ72528.1
   Note: Included by getModelFromHomology

6. isocitrate lyase, EC 4.1.3.1, 4.1.3.30
   isocitrate => glyoxylate + succinate  (cytoplasm)
   Genes: ODQ70139.1 or ODQ71547.1 or ODQ70139.1 or ODQ71547.1
   Note: Included by getModelFromHomology

7. alanine glyoxylate aminotransferase, EC 2.6.1.44
   glyoxylate + L-alanine => L-glycine + pyruvate  (cytoplasm)
   Genes: ODQ70843.1
   Note: Included by getModelFromHomology

8. glycine hydroxymethyltransferase, EC 2.1.2.1
   L-serine + THF <=> 5,10-methylenetetrahydrofolate + H2O + L-glycine  (cytoplasm)
   Genes: ODQ74139.1
   Note: Included by getModelFromHomology

9. malate synthase, EC 2.3.3.9
   acetyl-CoA + glyoxylate + H2O => (S)-malate + CoA + H+  (cytoplasm)
   Genes: ODQ71705.1
   Note: Included by getModelFromHomology

10. malate dehydrogenase, cytoplasmic, EC 1.1.1.37
   (S)-malate + NAD <=> H+ + NADH + oxaloacetate  (cytoplasm)
   Genes: ODQ71211.1 or ODQ72602.1
   Note: Included by getModelFromHomology

11. formate dehydrogenase, EC 1.2.1.2
   formate + NAD => CO2 + NADH  (cytoplasm)
   Genes: ODQ72628.1
   Note: Included by getModelFromHomology

12. glutamine synthetase, EC 6.3.1.2
   ammonium + ATP + L-glutamate => ADP + H+ + L-glutamine + phosphate  (cytoplasm)
   Genes: ODQ74363.1
   Note: Included by getModelFromHomology

13. glycine hydroxymethyltransferase, EC 2.1.2.1
   L-serine + THF <=> 5,10-methylenetetrahydrofolate + H2O + L-glycine  (mitochondrion)
   Genes: ODQ74139.1
   Note: Included by getModelFromHomology

14. malate dehydrogenase, EC 1.1.1.37
   (S)-malate + NAD <=> H+ + NADH + oxaloacetate  (mitochondrion)
   Genes: ODQ71211.1 or ODQ72602.1
   Note: Included by getModelFromHomology

15. 2-methylcitrate synthase, EC 2.3.3.1
   H2O + oxaloacetate + propionyl-CoA => 2-methylcitrate + CoA + H+  (mitochondrion)
   Genes: ODQ74140.1 or ODQ76391.1
   Note: Included by getModelFromHomology

16. citrate synthase, EC 2.3.3.1
   acetyl-CoA + H2O + oxaloacetate => citrate + CoA + H+  (mitochondrion)
   Genes: ODQ74140.1 or ODQ76391.1
   Note: Included by getModelFromHomology

17. citrate to cis-aconitate(3-), EC 4.2.1.3
   citrate <=> cis-aconitate + H2O  (mitochondrion)
   Genes: ODQ71902.1 or ODQ72528.1 or ODQ71902.1 or ODQ72528.1
   Note: Included by getModelFromHomology

18. cis-aconitate(3-) to isocitrate, EC 4.2.1.3
   cis-aconitate + H2O <=> isocitrate  (mitochondrion)
   Genes: ODQ71902.1 or ODQ72528.1 or ODQ71902.1 or ODQ72528.1
   Note: Included by getModelFromHomology

19. malate synthase, EC 2.3.3.9
   acetyl-CoA + glyoxylate + H2O => (S)-malate + CoA + H+  (peroxisome)
   Genes: ODQ71705.1
   Note: Included by getModelFromHomology

20. malate dehydrogenase, peroxisomal, EC 1.1.1.37
   (S)-malate + NAD <=> H+ + NADH + oxaloacetate  (peroxisome)
   Genes: ODQ71211.1 or ODQ72602.1
   Note: Included by getModelFromHomology

21. citrate synthase, peroxisomal, EC 2.3.3.16
   acetyl-CoA + H2O + oxaloacetate => citrate + CoA + H+  (peroxisome)
   Genes: ODQ75459.1
   Note: Included by getModelFromHomology

22. methylisocitrate lyase, EC 4.1.3.30
   (2S,3R)-3-hydroxybutane-1,2,3-tricarboxylic acid => pyruvate + succinate  (mitochondrion)
   Genes: ODQ70139.1 or ODQ71547.1 or ODQ70139.1 or ODQ71547.1
   Note: Included by getModelFromHomology

23. pyruvate dehydrogenase, EC 1.2.4.1, 1.8.1.4, 2.3.1.12
   CoA + NAD + pyruvate => acetyl-CoA + CO2 + NADH  (mitochondrion)
   Genes: ODQ70549.1 and ODQ74985.1 and ODQ76554.1 and ODQ71639.1 and ODQ75009.1
   Note: Included by getModelFromHomology

24. acetyl-CoA C-acetyltransferase, EC 2.3.1.9
   2 acetyl-CoA => acetoacetyl-CoA + CoA  (mitochondrion)
   Genes: ODQ70042.1 or ODQ73140.1 or ODQ74452.1 or ODQ76795.1
   Note: Included by getModelFromHomology

25. glycine-cleavage complex (lipoamide), EC 1.2.4.2, 1.4.4.2, 1.8.1.4, 2.1.2.10, 2.3.1.61
   dihydrolipoamide + NAD => H+ + lipoamide + NADH  (mitochondrion)
   Genes: (ODQ72966.1 and ODQ76554.1 and ODQ74141.1) or (ODQ72966.1 and ODQ76554.1 and ODQ74141.1) or ODQ74141.1
   Note: Included by getModelFromHomology

26. oxoglutarate dehydrogenase (lipoamide), EC 1.2.4.2, 1.8.1.4, 2.3.1.61
   2-oxoglutarate + H+ + lipoamide => CO2 + S(8)-succinyldihydrolipoamide  (mitochondrion)
   Genes: ODQ72966.1 and ODQ76554.1 and ODQ74141.1
   Note: Included by getModelFromHomology

27. oxoglutarate dehydrogenase (dihydrolipoamide S-succinyltransferase), EC 1.2.4.2, 1.8.1.4, 2.3.1.61
   CoA + S(8)-succinyldihydrolipoamide => dihydrolipoamide + succinyl-CoA  (mitochondrion)
   Genes: ODQ72966.1 and ODQ76554.1 and ODQ74141.1
   Note: Included by getModelFromHomology

Subsystem: Glyoxylate and dicarboxylate metabolism